One subsystem of SRR9222121.asm1 (Gibbons-Lab/2021_microbiome_course_data), a genome-scale metabolic model of an organism or community that the file does not name: 20 reactions and 27 genes.
The model file names no subsystems; reactions are grouped by the subsystem or pathway that their identifiers have in BiGG, VMH, KEGG or MetaCyc, so a group may be only a fragment of its pathway.

1. 3-deoxy-D-arabino-heptulosonate 7-phosphate synthetase, EC 2.5.1.54
   D-Erythrose 4-phosphate + H2O + Phosphoenolpyruvate => 2-Dehydro-3-deoxy-D-arabino-heptonate 7-phosphate + Phosphate  (cytosol)
   Genes: k141_1341_2 or k141_512_3 or k141_654_46

2. 3-dehydroquinate synthase, EC 4.2.3.4
   2-Dehydro-3-deoxy-D-arabino-heptonate 7-phosphate => 3-Dehydroquinate + Phosphate  (cytosol)
   Genes: k141_211_5 or k141_290_3 or k141_349_5 or k141_654_98

3. 3-dehydroquinate dehydratase, irreversible, EC 4.2.1.10
   3-Dehydroquinate => 3-Dehydroshikimate + H2O  (cytosol)
   Genes: k141_1218_5 or k141_125_18 or k141_290_3 or k141_654_169

4. Shikimate dehydrogenase, EC 1.1.1.25, 1.1.1.282
   3-Dehydroshikimate + H+ + Nicotinamide adenine dinucleotide phosphate - reduced <=> Nicotinamide adenine dinucleotide phosphate + Shikimate  (cytosol)
   Genes: k141_234_2 or k141_290_3 or k141_604_20

5. Shikimate kinase, EC 2.7.1.71
   ATP + Shikimate => ADP + H+ + Shikimate 5-phosphate  (cytosol)
   Genes: k141_157_16 or k141_211_5 or k141_290_3

6. 3-phosphoshikimate 1-carboxyvinyltransferase, EC 2.5.1.19
   Phosphoenolpyruvate + Shikimate 5-phosphate <=> 5-O-(1-Carboxyvinyl)-3-phosphoshikimate + Phosphate  (cytosol)
   Genes: k141_290_3 or k141_654_97

7. Chorismate synthase, EC 4.2.3.5
   5-O-(1-Carboxyvinyl)-3-phosphoshikimate => Chorismate + Phosphate  (cytosol)
   Genes: k141_1509_1 or k141_654_99

8. Anthranilate synthase, EC 4.1.3.27
   Chorismate + L-Glutamine => Anthranilate + L-Glutamate + H+ + Pyruvate  (cytosol)

9. Anthranilate phosphoribosyltransferase, EC 2.4.2.18
   Anthranilate + 5-Phospho-alpha-D-ribose 1-diphosphate => Diphosphate + N-(5-Phospho-D-ribosyl)anthranilate  (cytosol)

10. Phosphoribosylanthranilate isomerase (irreversible), EC 5.3.1.24
   N-(5-Phospho-D-ribosyl)anthranilate => 1-(2-Carboxyphenylamino)-1-deoxy-D-ribulose 5-phosphate  (cytosol)
   Genes: k141_24_10

11. Indole-3-glycerol-phosphate synthase, EC 4.1.1.48
   1-(2-Carboxyphenylamino)-1-deoxy-D-ribulose 5-phosphate + H+ => C'-(3-Indolyl)-glycerol 3-phosphate + CO2 + H2O  (cytosol)

12. Tryptophan synthase (indoleglycerol phosphate), EC 4.2.1.20
   C'-(3-Indolyl)-glycerol 3-phosphate + L-Serine => Glyceraldehyde 3-phosphate + H2O + L-Tryptophan  (cytosol)
   Genes: k141_74_2

13. Tryptophan synthase (indoleglycerol phosphate), EC 4.1.2.8, 4.2.1.20
   C'-(3-Indolyl)-glycerol 3-phosphate => Glyceraldehyde 3-phosphate + Indole  (cytosol)
   Genes: k141_74_2

14. Tryptophan synthase (indole), EC 4.2.1.122, 4.2.1.20
   Indole + L-Serine => H2O + L-Tryptophan  (cytosol)
   Genes: k141_74_2

15. Phenylalanine transaminase, EC 2.6.1.1, 2.6.1.5, 2.6.1.57, 2.6.1.9
   2-Oxoglutarate + L-Phenylalanine <=> L-Glutamate + Phenylpyruvate  (cytosol)
   Genes: k141_1121_1 or k141_1238_1 or k141_1352_154 or k141_290_1 or k141_551_15 or k141_581_1 or k141_868_158 or k141_868_50

16. Tyrosine transaminase, EC 2.6.1.1, 2.6.1.5, 2.6.1.57, 2.6.1.9
   2-Oxoglutarate + L-Tyrosine <=> 3-(4-Hydroxyphenyl)pyruvate + L-Glutamate  (cytosol)
   Genes: k141_1121_1 or k141_1238_1 or k141_1352_154 or k141_290_1 or k141_551_15 or k141_868_158

17. Tyrosine transaminase  irreversible, EC 2.6.1.1, 2.6.1.5, 2.6.1.57, 2.6.1.9
   3-(4-Hydroxyphenyl)pyruvate + L-Glutamate => 2-Oxoglutarate + L-Tyrosine  (cytosol)
   Genes: k141_1121_1 or k141_1352_154 or k141_290_1 or k141_581_1 or k141_868_50

18. Chorismate mutase, EC 5.4.99.5
   Chorismate => Prephenate  (cytosol)
   Genes: k141_654_46

19. Prephenate dehydrogenase, EC 1.3.1.12
   Nicotinamide adenine dinucleotide + Prephenate => 3-(4-Hydroxyphenyl)pyruvate + CO2 + Nicotinamide adenine dinucleotide - reduced  (cytosol)
   Genes: k141_290_2 or k141_654_97

20. Prephenate dehydratase, EC 4.2.1.51, 4.2.1.91
   H+ + Prephenate => CO2 + H2O + Phenylpyruvate  (cytosol)
   Genes: k141_654_46

Subsystem: Tyrosine, Tryptophan, and Phenylalanine Metabolism